Cell Envelope Biosynthesis in an organism or community that the file does not name
Subsystem of lane122s000535_bin.1.p (franciscozorrilla/soil_auxo), a genome-scale metabolic model of an organism or community that the file does not name. It holds 39 reactions and 13 genes.
The model file names no subsystems; reactions are grouped by the subsystem or pathway that their identifiers have in BiGG, VMH, KEGG or MetaCyc, so a group may be only a fragment of its pathway.

1. D-alanine-D-alanine ligase (reversible), EC 6.3.2.4
   2 D-Alanine + ATP <=> ADP + D-Alanyl-D-alanine + H+ + Phosphate  (cytosol)
   Genes: NODE_2_length_433707_cov_141_771905_176 or NODE_4_length_322601_cov_160_998493_249
   Rhea 11224, 11225; KEGG R01150; MetaNetX MNXR95678

2. UDP-N-acetylmuramoyl-L-alanyl-D-glutamyl-meso-2,6-diaminopimeloyl-D-alanyl-D-alanine synthetase, EC 6.3.2.10
   D-Alanyl-D-alanine + ATP + UDP-N-acetylmuramoyl-L-alanyl-D-gamma-glutamyl-meso-2,6-diaminopimelate => ADP + H+ + Phosphate + UDP-N-acetylmuramoyl-L-alanyl-D-glutamyl-meso-2,6-diaminopimeloyl-D-alanyl-D-alanine  (cytosol)
   MetaNetX MNXR105094

3. Phospho-N-acetylmuramoyl-pentapeptide-transferase (meso-2,6-diaminopimelate), EC 2.7.8.13
   Undecaprenyl phosphate + UDP-N-acetylmuramoyl-L-alanyl-D-glutamyl-meso-2,6-diaminopimeloyl-D-alanyl-D-alanine => Undecaprenyl-diphospho-N-acetylmuramoyl-L-alanyl-D-glutamyl-meso-2,6-diaminopimeloyl-D-alanyl-D-alanine + UMP  (cytosol)
   MetaNetX MNXR102373

4. UDP-N-acetylglucosamine-N-acetylmuramyl-(pentapeptide)pyrophosphoryl-undecaprenol N-acetylglucosamine transferase, EC 2.4.1.227
   UDP-N-acetyl-D-glucosamine + Undecaprenyl-diphospho-N-acetylmuramoyl-L-alanyl-D-glutamyl-meso-2,6-diaminopimeloyl-D-alanyl-D-alanine => H+ + Undecaprenyl-diphospho-N-acetylmuramoyl-(N-acetylglucosamine)-L-ala-D-glu-meso-2,6-diaminopimeloyl-D-ala-D-ala + UDP  (cytosol)
   Rhea 31227, 31228; KEGG R05032, R06174; MetaNetX MNXR139325

5. Fatty-acid-CoA ligase (decanoate transport via vectoral Co-A coupling)
   ATP [cytosol] + CoA [cytosol] + Decanoate (n-C10:0) [periplasm] + H+ [periplasm] => AMP [cytosol] + Decanoyl-CoA (n-C10:0CoA) [cytosol] + H+ [cytosol] + Diphosphate [cytosol]
   Genes: NODE_11_length_151925_cov_158_233760_139 or NODE_7_length_242333_cov_144_226550_180
   MetaNetX MNXR99142

6. Fatty-acid-CoA thioesterase (decanoate), EC 3.1.2.2
   Decanoyl-CoA (n-C10:0CoA) + H2O => CoA + Decanoate (n-C10:0) + H+  (cytosol)
   Genes: NODE_2_length_433707_cov_141_771905_293
   MetaNetX MNXR99127

7. Fatty-acid-CoA ligase (dodecanoate transport via vectoral Co-A coupling)
   ATP [cytosol] + CoA [cytosol] + Dodecanoate (n-C12:0) [periplasm] + H+ [periplasm] => AMP [cytosol] + Dodecanoyl-CoA (n-C12:0CoA) [cytosol] + H+ [cytosol] + Diphosphate [cytosol]
   Genes: NODE_11_length_151925_cov_158_233760_139 or NODE_7_length_242333_cov_144_226550_180
   MetaNetX MNXR99144

8. Fatty-acid-CoA thioesterase (dodecanoate), EC 3.1.2.2
   Dodecanoyl-CoA (n-C12:0CoA) + H2O => CoA + Dodecanoate (n-C12:0) + H+  (cytosol)
   Genes: NODE_2_length_433707_cov_141_771905_293
   MetaNetX MNXR99128

9. Fatty-acid-CoA ligase (tetradecanoate transport via vectoral Co-A coupling)
   ATP [cytosol] + CoA [cytosol] + H+ [periplasm] + Tetradecanoate (n-C14:0) [periplasm] => AMP [cytosol] + H+ [cytosol] + Diphosphate [cytosol] + Tetradecanoyl-CoA (n-C14:0CoA) [cytosol]
   Genes: NODE_11_length_151925_cov_158_233760_139 or NODE_7_length_242333_cov_144_226550_180
   MetaNetX MNXR99147

10. Fatty-acid-CoA thioesterase (tetradecanoate), EC 3.1.2.2
   H2O + Tetradecanoyl-CoA (n-C14:0CoA) => CoA + H+ + Tetradecanoate (n-C14:0)  (cytosol)
   Genes: NODE_2_length_433707_cov_141_771905_293 or NODE_3_length_388158_cov_155_251432_54
   MetaNetX MNXR99129

11. Fatty-acid-CoA ligase (tetradecenoate transport via vectoral Co-A coupling)
   ATP [cytosol] + CoA [cytosol] + H+ [periplasm] + Tetradecenoate (n-C14:1) [periplasm] => AMP [cytosol] + H+ [cytosol] + Diphosphate [cytosol] + Tetradecenoyl-CoA (n-C14:1CoA) [cytosol]
   Genes: NODE_11_length_151925_cov_158_233760_139 or NODE_7_length_242333_cov_144_226550_180
   MetaNetX MNXR99149

12. Fatty-acid-CoA thioesterase (tetradecenoate)
   H2O + Tetradecenoyl-CoA (n-C14:1CoA) => CoA + H+ + Tetradecenoate (n-C14:1)  (cytosol)
   Genes: NODE_2_length_433707_cov_141_771905_293
   MetaNetX MNXR99130

13. Fatty-acid-CoA ligase (hexadecanoate transport via vectoral Co-A coupling)
   ATP [cytosol] + CoA [cytosol] + H+ [periplasm] + Hexadecanoate (n-C16:0) [periplasm] => AMP [cytosol] + H+ [cytosol] + Palmitoyl-CoA (n-C16:0CoA) [cytosol] + Diphosphate [cytosol]
   Genes: NODE_11_length_151925_cov_158_233760_139 or NODE_7_length_242333_cov_144_226550_180
   Rhea 51716, 51717; MetaNetX MNXR99155

14. Fatty-acid-CoA thioesterase (hexadecanoate), EC 3.1.2.2, 3.1.2.22
   H2O + Palmitoyl-CoA (n-C16:0CoA) => CoA + H+ + Hexadecanoate (n-C16:0)  (cytosol)
   Genes: NODE_2_length_433707_cov_141_771905_293 or NODE_3_length_388158_cov_155_251432_54
   Rhea 16645, 16646; KEGG R01274; MetaNetX MNXR99131

15. Fatty-acid-CoA ligase (hexadecenoate transport via vectoral Co-A coupling)
   ATP [cytosol] + CoA [cytosol] + H+ [periplasm] + Hexadecenoate (n-C16:1) [periplasm] => AMP [cytosol] + H+ [cytosol] + Hexadecenoyl-CoA (n-C16:1CoA) [cytosol] + Diphosphate [cytosol]
   Genes: NODE_11_length_151925_cov_158_233760_139 or NODE_7_length_242333_cov_144_226550_180
   MetaNetX MNXR99158

16. Fatty-acid-CoA thioesterase (hexadecenoate)
   H2O + Hexadecenoyl-CoA (n-C16:1CoA) => CoA + H+ + Hexadecenoate (n-C16:1)  (cytosol)
   Genes: NODE_2_length_433707_cov_141_771905_293 or NODE_3_length_388158_cov_155_251432_54
   MetaNetX MNXR99132

17. Fatty-acid-CoA ligase (octadecanoate transport via vectoral Co-A coupling)
   ATP [cytosol] + CoA [cytosol] + H+ [periplasm] + Octadecanoate (n-C18:0) [periplasm] => AMP [cytosol] + H+ [cytosol] + Diphosphate [cytosol] + Stearoyl-CoA (n-C18:0CoA) [cytosol]
   Genes: NODE_11_length_151925_cov_158_233760_139 or NODE_7_length_242333_cov_144_226550_180
   Rhea 51720, 51721; MetaNetX MNXR99167

18. Fatty-acid-CoA thioesterase (octadecanoate), EC 3.1.2.2
   H2O + Stearoyl-CoA (n-C18:0CoA) => CoA + H+ + Octadecanoate (n-C18:0)  (cytosol)
   Genes: NODE_2_length_433707_cov_141_771905_293
   Rhea 30139, 30140; KEGG R08174; MetaNetX MNXR99133

19. Fatty-acid-CoA ligase (octadecenoate transport via vectoral Co-A coupling)
   ATP [cytosol] + CoA [cytosol] + H+ [periplasm] + Octadecenoate (n-C18:1) [periplasm] => AMP [cytosol] + H+ [cytosol] + Octadecenoyl-CoA (n-C18:1CoA) [cytosol] + Diphosphate [cytosol]
   Genes: NODE_11_length_151925_cov_158_233760_139 or NODE_7_length_242333_cov_144_226550_180
   MetaNetX MNXR99173

20. Fatty-acid-CoA thioesterase (octadecenoate)
   H2O + Octadecenoyl-CoA (n-C18:1CoA) => CoA + H+ + Octadecenoate (n-C18:1)  (cytosol)
   Genes: NODE_2_length_433707_cov_141_771905_293
   MetaNetX MNXR99134

21. Fatty-acid-CoA ligase (hexanoate transport via vectoral Co-A coupling)
   ATP [cytosol] + CoA [cytosol] + H+ [periplasm] + Hexanoate (n-C6:0) [periplasm] => AMP [cytosol] + H+ [cytosol] + Hexanoyl-CoA (n-C6:0CoA) [cytosol] + Diphosphate [cytosol]
   Genes: NODE_11_length_151925_cov_158_233760_139 or NODE_7_length_242333_cov_144_226550_180
   MetaNetX MNXR99204

22. Fatty-acid-CoA thioesterase (hexanoate)
   H2O + Hexanoyl-CoA (n-C6:0CoA) => CoA + H+ + Hexanoate (n-C6:0)  (cytosol)
   Genes: NODE_2_length_433707_cov_141_771905_293
   MetaNetX MNXR99139

23. Fatty-acid-CoA ligase (octanoate transport via vectoral Co-A coupling)
   ATP [cytosol] + CoA [cytosol] + H+ [periplasm] + Octanoate (n-C8:0) [periplasm] => AMP [cytosol] + H+ [cytosol] + Octanoyl-CoA (n-C8:0CoA) [cytosol] + Diphosphate [cytosol]
   Genes: NODE_11_length_151925_cov_158_233760_139 or NODE_7_length_242333_cov_144_226550_180
   Rhea 51824, 51825; MetaNetX MNXR99206

24. Fatty-acid-CoA thioesterase (octanoate)
   H2O + Octanoyl-CoA (n-C8:0CoA) => CoA + H+ + Octanoate (n-C8:0)  (cytosol)
   Genes: NODE_2_length_433707_cov_141_771905_293
   Rhea 30143, 30144; MetaNetX MNXR99140

25. UTP-glucose-1-phosphate uridylyltransferase (irreversible), EC 2.7.7.64, 2.7.7.9
   D-Glucose 1-phosphate + H+ + UTP => Diphosphate + UDPglucose  (cytosol)
   Genes: NODE_13_length_119943_cov_145_976916_96
   Rhea 19889, 19890; KEGG R00289; MetaNetX MNXR143121

26. Glutamine-fructose-6-phosphate transaminase, EC 2.6.1.16
   D-Fructose 6-phosphate + L-Glutamine => D-Glucosamine 6-phosphate + L-Glutamate  (cytosol)
   Genes: NODE_9_length_171727_cov_142_625313_3
   MetaNetX MNXR100107

27. Phosphoglucosamine mutase, EC 5.4.2.10
   D-Glucosamine 1-phosphate <=> D-Glucosamine 6-phosphate  (cytosol)
   Rhea 23424, 23425; KEGG R02060; MetaNetX MNXR102526

28. Glutamate racemase, EC 5.1.1.3
   D-Glutamate <=> L-Glutamate  (cytosol)
   Rhea 12813, 12814; KEGG R00260; MetaNetX MNXR100288

29. Myo-inositol 1-phosphatase, EC 3.1.3.25
   H2O + 1D-myo-Inositol 1-phosphate => Myo-Inositol + Phosphate  (cytosol)
   Rhea 27670, 27671; KEGG R01185; MetaNetX MNXR101570

30. Undecaprenyl-diphosphatase
   H2O + Undecaprenyl diphosphate => H+ + Phosphate + Undecaprenyl phosphate  (cytosol)
   Genes: NODE_11_length_151925_cov_158_233760_138 or NODE_11_length_151925_cov_158_233760_75
   Rhea 17069, 17070; MetaNetX MNXR105042

31. Undecaprenyl phosphate transport (external to cytoplasm)
   Undecaprenyl phosphate [extracellular space] => Undecaprenyl phosphate [cytosol]
   MetaNetX MNXR105045

32. Glucosamine-1-phosphate N-acetyltransferase, EC 2.3.1.157, 2.3.1.4
   Acetyl-CoA + D-Glucosamine 1-phosphate => N-Acetyl-D-glucosamine 1-phosphate + CoA + H+  (cytosol)
   MetaNetX MNXR99841

33. UDP-N-acetylglucosamine diphosphorylase, EC 2.7.7.23
   N-Acetyl-D-glucosamine 1-phosphate + H+ + UTP => Diphosphate + UDP-N-acetyl-D-glucosamine  (cytosol)
   MetaNetX MNXR105033

34. UDP-N-acetylglucosamine 1-carboxyvinyltransferase, EC 2.5.1.7
   Phosphoenolpyruvate + UDP-N-acetyl-D-glucosamine => Phosphate + UDP-N-acetyl-3-O-(1-carboxyvinyl)-D-glucosamine  (cytosol)
   Genes: NODE_2_length_433707_cov_141_771905_173
   Rhea 18681, 18682; KEGG R00660; MetaNetX MNXR105032

35. UDP-N-acetylmuramoyl-L-alanine synthetase, EC 6.3.2.8
   L-Alanine + ATP + UDP-N-acetylmuramate => ADP + H+ + Phosphate + UDP-N-acetylmuramoyl-L-alanine  (cytosol)
   Rhea 23372, 23373; KEGG R03193; MetaNetX MNXR141024

36. UDP-N-acetylmuramoyl-L-alanyl-D-glutamate synthetase, EC 6.3.2.9
   ATP + D-Glutamate + UDP-N-acetylmuramoyl-L-alanine => ADP + H+ + Phosphate + UDP-N-acetylmuramoyl-L-alanyl-D-glutamate  (cytosol)
   Rhea 16429, 16430; KEGG R02783; MetaNetX MNXR105038

37. UDP-N-acetylmuramoyl-L-alanyl-D-glutamyl-meso-2,6-diaminopimelate synthetase, EC 6.3.2.13
   Meso-2,6-Diaminoheptanedioate + ATP + UDP-N-acetylmuramoyl-L-alanyl-D-glutamate => ADP + H+ + Phosphate + UDP-N-acetylmuramoyl-L-alanyl-D-gamma-glutamyl-meso-2,6-diaminopimelate  (cytosol)
   MetaNetX MNXR105013

38. GDP-mannose phyrophosphatase, EC 3.6.1.-, 3.6.1.21
   GDP-D-mannose + H2O => GMP + 2 H+ + D-Mannose 1-phosphate  (cytosol)
   Genes: NODE_14_length_87805_cov_157_870247_5
   Rhea 27978, 27979; KEGG R00881; MetaNetX MNXR100092

39. Mannose-1-phosphate guanylyltransferase (GDP), EC 2.7.7.22
   GDP + H+ + D-Mannose 1-phosphate => GDP-D-mannose + Phosphate  (cytosol)
   Genes: NODE_1_length_442549_cov_146_536240_264
   Rhea 12905, 12906; KEGG R00883; MetaNetX MNXR101376